Lactobacillus gastricus DSM 16045 (Tjmoutinho/Lactobacillus): Vitamin B6 metabolism
Organism: Limosilactobacillus gastricus DSM 16045
7 reactions and 5 genes.
The model file names no subsystems; reactions are grouped by the subsystem or pathway that their identifiers have in BiGG, VMH, KEGG or MetaCyc, so a group may be only a fragment of its pathway.

- H2O + NAD + D-Erythrose4-phosphate => NADH + 2 H+ + 4-Phosphoerythronate in the cytosol. D-erythrose 4-phosphate:NAD+ oxidoreductase (EC 1.2.1.72), encoded by 1423749_._3_._peg_._121.
- ATP + Pyridoxal <=> ADP + Pyridoxal phosphate + H+ in the cytosol. ATP:pyridoxal 5'-phosphotransferase (EC 2.7.1.35), encoded by 1423749_._3_._peg_._498 or 1423749_._3_._peg_._152.
- H2O + 4-(Phosphonooxy)-threonine => Phosphate + 4-Hydroxy-L-threonine in the cytosol. O-Phospho-4-hydroxy-L-threonine phospho-lyase (adding water) (EC 4.2.3.1), encoded by 1423749_._3_._peg_._150.
- ATP + Pyridoxol <=> ADP + H+ + Pyridoxine phosphate in the cytosol. ATP:pyridoxine 5'-phosphotransferase (EC 2.7.1.-, 2.7.1.35), encoded by 1423749_._3_._peg_._498 or 1423749_._3_._peg_._152.
- ATP + PM <=> ADP + H+ + Pyridoxamine phosphate in the cytosol. ATP:pyridoxal 5'-phosphotransferase (EC 2.7.1.35), encoded by 1423749_._3_._peg_._498 or 1423749_._3_._peg_._152.
- 2-Oxoglutarate + 4-(Phosphonooxy)-threonine <=> L-Glutamate + 2-Oxo-3-hydroxy-4-phosphobutanoate in the cytosol. O-Phospho-4-hydroxy-L-threonine:2-oxoglutarate aminotransferase (EC 2.6.1.52), encoded by 1423749_._3_._peg_._1467.
- L-Glutamine + Glyceraldehyde3-phosphate + D-Ribulose5-phosphate => 3 H2O + Phosphate + Pyridoxal phosphate + L-Glutamate + H+ in the cytosol. Pyridoxal 5-phosphate synthase, no gene assigned.

Genes: 1423749_._3_._peg_._121, 1423749_._3_._peg_._498, 1423749_._3_._peg_._152, 1423749_._3_._peg_._150, 1423749_._3_._peg_._1467